Pathway: Pantothenate and CoA biosynthesis - Nocardioides sp. TF02-7
KEGG pathway nof00770
Organism: Nocardioides sp. TF02-7 (Prokaryotes > Bacteria > Actinomycetota > Nocardioides)
Derived from the reference map by orthology, which does not show that the pathway is active here.
Only part of this genome's gene assignments is listed here.
Class: Metabolism > Metabolism of cofactors and vitamins

## Reactions
(R)-Pantoate + beta-Alanine => Pantothenate. ATP + (R)-Pantoate + beta-Alanine <=> AMP + Diphosphate + Pantothenate (R02473, EC 6.3.2.1). Catalysed by pantoate--beta-alanine ligase: panC (MF408_07195).
Pantothenate => D-4'-Phosphopantothenate. ATP + Pantothenate <=> ADP + D-4'-Phosphopantothenate (R03018, EC 2.7.1.33). Catalysed by type I pantothenate kinase: coaA (MF408_15055).
Dephospho-CoA => CoA. ATP + Dephospho-CoA <=> ADP + CoA (R00130, EC 2.7.1.24). Catalysed by dephospho-CoA kinase: coaE (MF408_19885).
Pyruvate => (S)-2-Acetolactate. (S)-2-Acetolactate + CO2 <=> 2 Pyruvate (R00226, EC 2.2.1.6). Catalysed by acetolactate synthase I/III small subunit: ilvN (MF408_01970).
(S)-2-Acetolactate => (R)-2,3-Dihydroxy-3-methylbutanoate. (R)-2,3-Dihydroxy-3-methylbutanoate + NADP+ <=> (S)-2-Acetolactate + NADPH + H+ (R04439, EC 1.1.1.86). Catalysed by ketol-acid reductoisomerase: ilvC (MF408_01965).
5,6-Dihydrouracil => 3-Ureidopropionate. 5,6-Dihydrouracil + H2O <=> 3-Ureidopropionate (R02269, EC 3.5.2.2). Catalysed by dihydropyrimidinase: hydA (MF408_08430).
Pantetheine => Pantetheine 4'-phosphate. ATP + Pantetheine <=> ADP + Pantetheine 4'-phosphate (R02971, EC 2.7.1.33). Catalysed by type I pantothenate kinase: coaA.
N-((R)-Pantothenoyl)-L-cysteine => (R)-4'-Phosphopantothenoyl-L-cysteine. ATP + N-((R)-Pantothenoyl)-L-cysteine <=> ADP + (R)-4'-Phosphopantothenoyl-L-cysteine (R04391, EC 2.7.1.33). Catalysed by type I pantothenate kinase: coaA.
